Vitamin B6 metabolism in Clostridium indolis DSM 755
Subsystem of AGORA2 Clostridium indolis DSM 755, a genome-scale metabolic model of Clostridium indolis DSM 755, version 2.01. It holds 8 reactions and 8 genes.

reaction | equation | compartment | EC | gene rule | PMID
E4PD: Erythrose 4-phosphate dehydrogenase | D-Erythrose 4-phosphate + H2O + NAD+ <-> 4-Phospho-D-erythronate + 2 H+ + NADH | cytosol | 1.2.1.72 | g.209340.CDS.358 | -
OHPBAT: O-Phospho-4-hydroxy-L-threonine:2-oxoglutarate aminotransferase | L-glutamate + 2-Oxo-3-hydroxy-4-phosphobutanoate <-> 2-Oxoglutarate + O-Phospho-4-hydroxy-L-threonine | cytosol | 2.6.1.52 | g.209340.CDS.81 | -
4HTHRS: 4-Hydroxy-L-threonine synthase | H2O + O-Phospho-4-hydroxy-L-threonine -> 4-Hydroxy-L-threonine + phosphate | cytosol | 4.2.3.1 | g.209340.CDS.1050 | -
PHTHRDH: NAD-dependent threonine 4-phosphate dehydrogenase | NAD+ + O-Phospho-4-hydroxy-L-threonine <-> 2-Amino-3-oxo-4-phosphonooxybutyrate + H+ + NADH | cytosol | 1.1.1.262 | (g.209340.CDS.5616 or g.209340.CDS.2158 or g.209340.CDS.5408 or g.209340.CDS.3276) or (g.209340.CDS.5616 or g.209340.CDS.2158 or g.209340.CDS.5408 or g.209340.CDS.3276) | -
AMOPBHL: 4-hydroxythreonine-4-phosphate dehydrogenase | 2-Amino-3-oxo-4-phosphonooxybutyrate + H+ -> 3-Amino-2-oxopropyl phosphate + CO2 | cytosol | 1.1.1.262 | g.209340.CDS.3276 or g.209340.CDS.5408 or g.209340.CDS.2158 or g.209340.CDS.5616 | -
PYDAMK: Pyridoxamine Kinase | ATP + Pyridoxamine -> ADP + H+ + Pyridoxamine 5-phosphate | cytosol | 2.7.1.35 | g.209340.CDS.4077 | -
PYDXK: Pyridoxal Kinase | ATP + Pyridoxal -> ADP + H+ + Pyridoxal 5-phosphate | cytosol | 2.7.1.35 | g.209340.CDS.4077 | -
PYDXNK: Pyridoxine Kinase | ATP + Pyridoxine -> ADP + H+ + Pyridoxine 5-phosphate | cytosol | 2.7.1.35 | g.209340.CDS.4077 | -